A KEGG organism pathway
Organism: Pseudomonas sp. Stari2 (Prokaryotes > Bacteria > other Gammaproteobacteria > Pseudomonas)
Genes are placed on KEGG's reference pathway by orthology. The organism may not use every step.
Only part of this genome's gene assignments is listed here. (part 3 of 8)

## Reaction sequence 21
2. N,N-Dimethylglycine <=> Sarcosine. N,N-Dimethylglycine + 2 Oxidized ferredoxin + H2O <=> Sarcosine + Formaldehyde + 2 Reduced ferredoxin + 2 H+ (R13028, EC 1.5.7.3). Catalysed by N,N-dimethylglycine/sarcosine dehydrogenase: dgcA (NH234_27540); N,N-dimethylglycine/sarcosine dehydrogenase ferredoxin subunit: dgcB (NH234_27535); N,N-dimethylglycine/sarcosine catabolism electron transfer flavoprotein subunit alpha: NH234_27530; N,N-dimethylglycine/sarcosine catabolism electron transfer flavoprotein subunit beta: NH234_27525.
3. Sarcosine <=> Glycine. Sarcosine + H2O + Oxygen <=> Glycine + Formaldehyde + Hydrogen peroxide (R00610, EC 1.5.3.1). Catalysed by sarcosine oxidase, subunit alpha: NH234_27450; sarcosine oxidase, subunit beta: NH234_27460; sarcosine oxidase, subunit delta: NH234_27455; sarcosine oxidase, subunit gamma: NH234_27445. Alternatively: Sarcosine + Tetrahydrofolate + Oxygen <=> Glycine + 5,10-Methylenetetrahydrofolate + Hydrogen peroxide (R12967, EC 1.5.3.24). Catalysed by sarcosine oxidase, subunit alpha: NH234_27450; sarcosine oxidase, subunit beta: NH234_27460; sarcosine oxidase, subunit delta: NH234_27455; sarcosine oxidase, subunit gamma: NH234_27445. Alternatively: Sarcosine + 2 Oxidized ferredoxin + H2O <=> Glycine + Formaldehyde + 2 Reduced ferredoxin + 2 H+ (R13029, EC 1.5.7.3). Catalysed by N,N-dimethylglycine/sarcosine dehydrogenase: dgcA; N,N-dimethylglycine/sarcosine dehydrogenase ferredoxin subunit: dgcB; N,N-dimethylglycine/sarcosine catabolism electron transfer flavoprotein subunit alpha: NH234_27530; N,N-dimethylglycine/sarcosine catabolism electron transfer flavoprotein subunit beta: NH234_27525.
4. Glycine <=> L-Serine. 5,10-Methylenetetrahydrofolate + Glycine + H2O <=> Tetrahydrofolate + L-Serine (R00945, EC 2.1.2.1). Catalysed by glycine hydroxymethyltransferase: NH234_08785, NH234_25750, NH234_27465.
5. L-Serine <=> Pyruvate. L-Serine <=> Pyruvate + Ammonia (R00220, EC 4.3.1.17, 4.3.1.19). Catalysed by L-serine dehydratase: NH234_05645, NH234_23200, NH234_27610; threonine dehydratase: NH234_12850, ilvA (NH234_28310); L-serine/L-threonine ammonia-lyase: NH234_18780.

## Reaction sequence 22
1. D-Fructose 6-phosphate <=> D-Glucosamine 6-phosphate. L-Glutamine + D-Fructose 6-phosphate <=> L-Glutamate + D-Glucosamine 6-phosphate (R00768, EC 2.6.1.16). Catalysed by glutamine---fructose-6-phosphate transaminase (isomerizing): glmS (NH234_00865), NH234_06045.
2. D-Glucosamine 6-phosphate <=> alpha-D-Glucosamine 1-phosphate. alpha-D-Glucosamine 1-phosphate <=> D-Glucosamine 6-phosphate (R02060, EC 5.4.2.10). Catalysed by phosphoglucosamine mutase: glmM (NH234_04800).
3. alpha-D-Glucosamine 1-phosphate <=> N-Acetyl-alpha-D-glucosamine 1-phosphate. Acetyl-CoA + alpha-D-Glucosamine 1-phosphate <=> CoA + N-Acetyl-alpha-D-glucosamine 1-phosphate (R05332, EC 2.3.1.157). Catalysed by bifunctional UDP-N-acetylglucosamine pyrophosphorylase / glucosamine-1-phosphate N-acetyltransferase: glmU (NH234_00875).
4. N-Acetyl-alpha-D-glucosamine 1-phosphate <=> UDP-N-acetyl-alpha-D-glucosamine. UTP + N-Acetyl-alpha-D-glucosamine 1-phosphate <=> Diphosphate + UDP-N-acetyl-alpha-D-glucosamine (R00416, EC 2.7.7.23). Catalysed by bifunctional UDP-N-acetylglucosamine pyrophosphorylase / glucosamine-1-phosphate N-acetyltransferase: glmU.
5. UDP-N-acetyl-alpha-D-glucosamine <=> UDP-N-acetyl-3-(1-carboxyvinyl)-D-glucosamine. Phosphoenolpyruvate + UDP-N-acetyl-alpha-D-glucosamine <=> UDP-N-acetyl-3-(1-carboxyvinyl)-D-glucosamine + Orthophosphate (R00660, EC 2.5.1.7). Catalysed by UDP-N-acetylglucosamine 1-carboxyvinyltransferase: murA (NH234_05385).
6. UDP-N-acetyl-3-(1-carboxyvinyl)-D-glucosamine <=> UDP-N-acetylmuramate. UDP-N-acetylmuramate + NAD+ <=> UDP-N-acetyl-3-(1-carboxyvinyl)-D-glucosamine + NADH + H+ (R03191, EC 1.3.1.98). Catalysed by UDP-N-acetylmuramate dehydrogenase: murB (NH234_22075). Alternatively: UDP-N-acetylmuramate + NADP+ <=> UDP-N-acetyl-3-(1-carboxyvinyl)-D-glucosamine + NADPH + H+ (R03192, EC 1.3.1.98). Catalysed by UDP-N-acetylmuramate dehydrogenase: murB.

## Reaction sequence 23
1. L-Glutamate <=> N-Acetyl-L-glutamate. Acetyl-CoA + L-Glutamate <=> CoA + N-Acetyl-L-glutamate (R00259, EC 2.3.1.1). Catalysed by glutamate N-acetyltransferase / amino-acid N-acetyltransferase: argJ (NH234_23370); amino-acid N-acetyltransferase: argA (NH234_28505).
2. N-Acetyl-L-glutamate <=> N-Acetyl-L-glutamate 5-phosphate. ATP + N-Acetyl-L-glutamate <=> ADP + N-Acetyl-L-glutamate 5-phosphate (R02649, EC 2.7.2.8). Catalysed by acetylglutamate kinase: argB (NH234_00145).
3. N-Acetyl-L-glutamate 5-phosphate <=> N-Acetyl-L-glutamate 5-semialdehyde. N-Acetyl-L-glutamate 5-semialdehyde + Orthophosphate + NADP+ <=> N-Acetyl-L-glutamate 5-phosphate + NADPH + H+ (R03443, EC 1.2.1.38). Catalysed by N-acetyl-gamma-glutamyl-phosphate reductase: argC (NH234_26940).
4. N-Acetyl-L-glutamate 5-semialdehyde <=> N-Acetylornithine. N-Acetylornithine + 2-Oxoglutarate <=> N-Acetyl-L-glutamate 5-semialdehyde + L-Glutamate (R02283, EC 2.6.1.11). Catalysed by acetylornithine/N-succinyldiaminopimelate aminotransferase: NH234_24430, NH234_27245.
5. N-Acetylornithine <=> L-Ornithine. N-Acetylornithine + H2O <=> Acetate + L-Ornithine (R00669, EC 3.5.1.16). Catalysed by acetylornithine deacetylase: argE (NH234_15010), argE (NH234_17680), argE (NH234_28510). Alternatively: N-Acetylornithine + L-Glutamate <=> L-Ornithine + N-Acetyl-L-glutamate (R02282, EC 2.3.1.35). Catalysed by glutamate N-acetyltransferase / amino-acid N-acetyltransferase: argJ.

## Reaction sequence 24
1. Uracil <=> 5,6-Dihydrouracil. 5,6-Dihydrouracil + NAD+ <=> Uracil + NADH + H+ (R00977, EC 1.3.1.1). Catalysed by dihydropyrimidine dehydrogenase (NAD+) subunit PreT: NH234_18505; dihydropyrimidine dehydrogenase (NAD+) subunit PreA: preA (NH234_18510).
2. 5,6-Dihydrouracil <=> 3-Ureidopropionate. 5,6-Dihydrouracil + H2O <=> 3-Ureidopropionate (R02269, EC 3.5.2.2). Catalysed by dihydropyrimidinase: hydA (NH234_18500).
3. 3-Ureidopropionate <=> beta-Alanine. 3-Ureidopropionate + H2O <=> beta-Alanine + CO2 + Ammonia (R00905, EC 3.5.1.6). Catalysed by beta-ureidopropionase / N-carbamoyl-L-amino-acid hydrolase: NH234_18490, NH234_20655.
4. New starting compound: Thymine <=> (R)-5,6-Dihydrothymine. (R)-5,6-Dihydrothymine + NAD+ <=> Thymine + NADH + H+ (R11026, EC 1.3.1.1). Catalysed by dihydropyrimidine dehydrogenase (NAD+) subunit PreT: NH234_18505; dihydropyrimidine dehydrogenase (NAD+) subunit PreA: preA.
5. (R)-5,6-Dihydrothymine <=> (R)-3-Ureidoisobutyrate. (R)-5,6-Dihydrothymine + H2O <=> (R)-3-Ureidoisobutyrate (R03055, EC 3.5.2.2). Catalysed by dihydropyrimidinase: hydA.
6. (R)-3-Ureidoisobutyrate <=> (R)-3-Amino-2-methylpropanoate. (R)-3-Ureidoisobutyrate + H2O <=> (R)-3-Amino-2-methylpropanoate + CO2 + Ammonia (R04666, EC 3.5.1.6). Catalysed by beta-ureidopropionase / N-carbamoyl-L-amino-acid hydrolase: NH234_18490, NH234_20655.

## Reaction sequence 25 (genes listed for only part of it)
1. L-Leucine <=> 4-Methyl-2-oxopentanoate. L-Leucine + 2-Oxoglutarate <=> 4-Methyl-2-oxopentanoate + L-Glutamate (R01090, EC 2.6.1.42). Catalysed by branched-chain amino acid aminotransferase: NH234_18600.
2. 4-Methyl-2-oxopentanoate + Enzyme N6-(lipoyl)lysine => [Dihydrolipoyllysine-residue (2-methylpropanoyl)transferase] S-(3-methylbutanoyl)dihydrolipoyllysine. 4-Methyl-2-oxopentanoate + Thiamin diphosphate <=> 3-Methyl-1-hydroxybutyl-ThPP + CO2 (R07601, EC 1.2.4.4). Catalysed by 2-oxoisovalerate dehydrogenase E1 component subunit alpha: NH234_18580. Then: 3-Methyl-1-hydroxybutyl-ThPP + Enzyme N6-(lipoyl)lysine <=> [Dihydrolipoyllysine-residue (2-methylpropanoyl)transferase] S-(3-methylbutanoyl)dihydrolipoyllysine + Thiamin diphosphate (R07602, EC 1.2.4.4). Catalysed by 2-oxoisovalerate dehydrogenase E1 component subunit alpha: NH234_18580.
3. [Dihydrolipoyllysine-residue (2-methylpropanoyl)transferase] S-(3-methylbutanoyl)dihydrolipoyllysine <=> 3-Methylbutanoyl-CoA + Enzyme N6-(dihydrolipoyl)lysine. Reaction R04097.
4. Enzyme N6-(dihydrolipoyl)lysine <=> Enzyme N6-(lipoyl)lysine. Enzyme N6-(dihydrolipoyl)lysine + NAD+ <=> Enzyme N6-(lipoyl)lysine + NADH + H+ (R07618, EC 1.8.1.4). Catalysed by dihydrolipoyl dehydrogenase: lpdA (NH234_00780), lpdA (NH234_09400), lpdA (NH234_18595).
5. From the product of step 3: 3-Methylbutanoyl-CoA <=> 3-Methylcrotonyl-CoA. 3-Methylbutanoyl-CoA + FAD <=> 3-Methylcrotonyl-CoA + FADH2 (R04095, EC 1.3.8.7). Catalysed by acyl-CoA dehydrogenase: NH234_10405, NH234_19400.
6. 3-Methylcrotonyl-CoA <=> 3-Methylglutaconyl-CoA. Reaction R04138.
7. 3-Methylglutaconyl-CoA <=> (S)-3-Hydroxy-3-methylglutaryl-CoA. Reaction R02085.
8. (S)-3-Hydroxy-3-methylglutaryl-CoA <=> Acetoacetate. (S)-3-Hydroxy-3-methylglutaryl-CoA <=> Acetyl-CoA + Acetoacetate (R01360, EC 4.1.3.4). Catalysed by hydroxymethylglutaryl-CoA lyase: NH234_19415.

## Reaction sequence 26 (genes listed for only part of it)
1. 2-Oxoglutarate + Enzyme N6-(lipoyl)lysine => [Dihydrolipoyllysine-residue succinyltransferase] S-succinyldihydrolipoyllysine. Reaction R00621 then R03316 or R01700.
2. [Dihydrolipoyllysine-residue succinyltransferase] S-succinyldihydrolipoyllysine => Succinyl-CoA + Enzyme N6-(dihydrolipoyl)lysine. Succinyl-CoA + Enzyme N6-(dihydrolipoyl)lysine <=> CoA + [Dihydrolipoyllysine-residue succinyltransferase] S-succinyldihydrolipoyllysine (R02570, EC 2.3.1.61). Catalysed by 2-oxoglutarate dehydrogenase E2 component (dihydrolipoamide succinyltransferase): odhB (NH234_09395).
3. Enzyme N6-(dihydrolipoyl)lysine <=> Enzyme N6-(lipoyl)lysine. Reaction R07618 (lpdA), as in step 4 of reaction sequence 25.
4. Succinyl-CoA <=> Succinate. ATP + Succinate + CoA <=> ADP + Orthophosphate + Succinyl-CoA (R00405, EC 6.2.1.5). Catalysed by succinyl-CoA synthetase alpha subunit: sucD (NH234_09410); succinyl-CoA synthetase beta subunit: sucC (NH234_09405). Alternatively: Succinyl-CoA + Acetate <=> Acetyl-CoA + Succinate (R10343, EC 2.8.3.18). Catalysed by succinyl-CoA:acetate CoA-transferase: NH234_01515.
5. Succinate <=> Fumarate. Reaction R02164 (sdhA, NH234_09385, sdhC, sdhD), as in step 6 of reaction sequence 14.
6. Fumarate <=> (S)-Malate. Reaction R01082 (NH234_23500, NH234_05285, NH234_21710), as in step 7 of reaction sequence 14.
7. (S)-Malate <=> Oxaloacetate. Reaction R00361 (mqo), as in step 8 of reaction sequence 14.

## Reaction sequence 27
1. L-Aspartate <=> 4-Phospho-L-aspartate. Reaction R00480 (NH234_22610), as in step 1 of reaction sequence 12.
2. 4-Phospho-L-aspartate <=> L-Aspartate 4-semialdehyde. Reaction R02291 (asd), as in step 2 of reaction sequence 12.
3. L-Aspartate 4-semialdehyde <=> L-Homoserine. L-Homoserine + NAD+ <=> L-Aspartate 4-semialdehyde + NADH + H+ (R01773, EC 1.1.1.3). Catalysed by homoserine dehydrogenase: NH234_06150. Alternatively: L-Homoserine + NADP+ <=> L-Aspartate 4-semialdehyde + NADPH + H+ (R01775, EC 1.1.1.3). Catalysed by homoserine dehydrogenase: NH234_06150.
4. L-Homoserine <=> O-Phospho-L-homoserine. ATP + L-Homoserine <=> ADP + O-Phospho-L-homoserine (R01771, EC 2.7.1.39). Catalysed by phosphoserine / homoserine phosphotransferase: thrH (NH234_10135); homoserine kinase type II: NH234_01250.
5. O-Phospho-L-homoserine <=> L-Threonine. O-Phospho-L-homoserine + H2O <=> L-Threonine + Orthophosphate (R01466, EC 4.2.3.1). Catalysed by threonine synthase: thrC (NH234_06155).

## Reaction sequence 28
1. UDP <=> dUDP. Reaction R02018 (NH234_22470, NH234_22705), as in step 7 of reaction sequence 15.
2. dUDP <=> dUTP. Reaction R02331 (ndk), as in step 8 of reaction sequence 15.
3. dUTP <=> dUMP. dUTP + H2O <=> dUMP + Diphosphate (R02100, EC 3.6.1.23). Catalysed by dUTP diphosphatase: dut (NH234_00135).
4. dUMP <=> dTMP. dUMP + 5,10-Methylenetetrahydrofolate <=> Dihydrofolate + dTMP (R02101, EC 2.1.1.45). Catalysed by thymidylate synthase: NH234_28270.
5. dTMP <=> dTDP. ATP + dTMP <=> ADP + dTDP (R02094, EC 2.7.4.9). Catalysed by dTMP kinase: tmk (NH234_21980).
6. dTDP <=> dTTP. ATP + dTDP <=> ADP + dTTP (R02093, EC 2.7.4.6). Catalysed by nucleoside-diphosphate kinase: ndk.

## Reaction sequence 29 (genes listed for only part of it)
1. AMP <=> IMP. Reaction R00181.
2. IMP <=> Inosine. IMP + H2O <=> Inosine + Orthophosphate (R01126, EC 3.1.3.5, 3.1.3.-). Catalysed by 5'-nucleotidase: NH234_21255; 5'/3'-nucleotidase: surE (NH234_06660); GMP/IMP 5'-nucleotidase: yrfG (NH234_02330).
3. From the substrate of step 1: AMP <=> Adenosine. AMP + H2O <=> Adenosine + Orthophosphate (R00183, EC 3.1.3.5). Catalysed by 5'-nucleotidase: NH234_21255; 5'/3'-nucleotidase: surE.
4. Adenosine <=> Inosine. Adenosine + H2O <=> Inosine + Ammonia (R01560, EC 3.5.4.4). Catalysed by purine-nucleoside/S-methyl-5'-thioadenosine phosphorylase / adenosine deaminase: pgeF.
5. Inosine <=> Hypoxanthine. Inosine + Orthophosphate <=> Hypoxanthine + alpha-D-Ribose 1-phosphate (R01863, EC 2.4.2.1). Catalysed by purine-nucleoside/S-methyl-5'-thioadenosine phosphorylase / adenosine deaminase: pgeF; purine/pyrimidine-nucleoside phosphorylase: NH234_20990.
6. Hypoxanthine <=> Xanthine. Hypoxanthine + NAD+ + H2O <=> Xanthine + NADH + H+ (R01768, EC 1.17.1.4). Catalysed by xanthine dehydrogenase YagR molybdenum-binding subunit: NH234_12260; xanthine dehydrogenase YagS FAD-binding subunit: NH234_12265; xanthine dehydrogenase small subunit: xdhA (NH234_10340); xanthine dehydrogenase large subunit: xdhB (NH234_10335); xanthine dehydrogenase YagT iron-sulfur-binding subunit: paoA (NH234_12270).
7. Xanthine <=> Urate. Xanthine + NAD+ + H2O <=> Urate + NADH + H+ (R02103, EC 1.17.1.4). Catalysed by xanthine dehydrogenase YagR molybdenum-binding subunit: NH234_12260; xanthine dehydrogenase YagS FAD-binding subunit: NH234_12265; xanthine dehydrogenase small subunit: xdhA; xanthine dehydrogenase large subunit: xdhB; xanthine dehydrogenase YagT iron-sulfur-binding subunit: paoA.

## Reaction sequence 30
1. IMP <=> Xanthosine 5'-phosphate. IMP + NAD+ + H2O <=> Xanthosine 5'-phosphate + NADH + H+ (R01130, EC 1.1.1.205). Catalysed by IMP dehydrogenase: guaB (NH234_24205).
2. Xanthosine 5'-phosphate <=> GMP. ATP + Xanthosine 5'-phosphate + Ammonia <=> AMP + Diphosphate + GMP (R01230, EC 6.3.5.2). Catalysed by GMP synthase (glutamine-hydrolysing): guaA (NH234_24200). Alternatively: ATP + Xanthosine 5'-phosphate + L-Glutamine + H2O <=> AMP + Diphosphate + GMP + L-Glutamate (R01231, EC 6.3.5.2). Catalysed by GMP synthase (glutamine-hydrolysing): guaA.
3. GMP <=> GDP. ATP + GMP <=> ADP + GDP (R00332, EC 2.7.4.8). Catalysed by guanylate kinase: gmk (NH234_00180).
4. GDP <=> GTP. ATP + GDP <=> ADP + GTP (R00330, EC 2.7.4.6). Catalysed by nucleoside-diphosphate kinase: ndk.

## Reaction sequence 31
1. UMP <=> UDP. ATP + UMP <=> ADP + UDP (R00158, EC 2.7.4.22). Catalysed by uridylate kinase: pyrH (NH234_06530).
2. UDP <=> UTP. ATP + UDP <=> ADP + UTP (R00156, EC 2.7.4.6). Catalysed by nucleoside-diphosphate kinase: ndk.
3. UTP <=> CTP. ATP + UTP + Ammonia <=> ADP + Orthophosphate + CTP (R00571, EC 6.3.4.2). Catalysed by CTP synthase: NH234_06610. Alternatively: ATP + UTP + L-Glutamine + H2O <=> ADP + Orthophosphate + CTP + L-Glutamate (R00573, EC 6.3.4.2). Catalysed by CTP synthase: NH234_06610.
4. CTP <=> CDP. ATP + CDP <=> ADP + CTP (R00570, EC 2.7.4.6). Catalysed by nucleoside-diphosphate kinase: ndk.

## Reaction sequence 32
1. L-Histidine <=> Urocanate. L-Histidine <=> Urocanate + Ammonia (R01168, EC 4.3.1.3). Catalysed by histidine ammonia-lyase: hutH (NH234_00855), hutH (NH234_02745), hutH (NH234_02750), NH234_03080.
2. Urocanate <=> 4-Imidazolone-5-propanoate. 4-Imidazolone-5-propanoate <=> Urocanate + H2O (R02914, EC 4.2.1.49). Catalysed by urocanate hydratase: hutU (NH234_00860), hutU (NH234_02720).
3. 4-Imidazolone-5-propanoate <=> N-Formimino-L-glutamate. 4-Imidazolone-5-propanoate + H2O <=> N-Formimino-L-glutamate (R02288, EC 3.5.2.7). Catalysed by imidazolonepropionase: hutI (NH234_02755).
4. N-Formimino-L-glutamate <=> N-Formyl-L-glutamate. N-Formimino-L-glutamate + H2O <=> N-Formyl-L-glutamate + Ammonia (R02286, EC 3.5.3.13). Catalysed by formimidoylglutamate deiminase: NH234_02705.
5. N-Formyl-L-glutamate <=> L-Glutamate. N-Formyl-L-glutamate + H2O <=> Formate + L-Glutamate (R00525, EC 3.5.1.68). Catalysed by N-formylglutamate deformylase: hutG (NH234_02760).

## Reaction sequence 33
1. L-Aspartate <=> Iminoaspartate. L-Aspartate + Oxygen <=> Iminoaspartate + Hydrogen peroxide (R00481, EC 1.4.3.16). Catalysed by L-aspartate oxidase: nadB (NH234_08100).
2. Iminoaspartate <=> Quinolinate. Quinolinate + 2 H2O + Orthophosphate <=> Iminoaspartate + Glycerone phosphate (R04292, EC 2.5.1.72). Catalysed by quinolinate synthase: nadA (NH234_23220).
3. Quinolinate <=> Nicotinate D-ribonucleotide. Nicotinate D-ribonucleotide + Diphosphate + CO2 <=> Quinolinate + 5-Phospho-alpha-D-ribose 1-diphosphate (R03348, EC 2.4.2.19). Catalysed by nicotinate-nucleotide pyrophosphorylase (carboxylating): nadC (NH234_04945).
4. Nicotinate D-ribonucleotide <=> Deamino-NAD+. ATP + Nicotinate D-ribonucleotide <=> Diphosphate + Deamino-NAD+ (R03005, EC 2.7.7.18). Catalysed by nicotinate-nucleotide adenylyltransferase: nadD (NH234_26225).
5. Deamino-NAD+ <=> NAD+. ATP + Deamino-NAD+ + Ammonia <=> AMP + Diphosphate + NAD+ (R00189, EC 6.3.1.5). Catalysed by NAD+ synthase: nadE (NH234_03655).

## Reaction sequence 34 (genes listed for only part of it)
1. Chorismate <=> 4-Hydroxybenzoate. 4-Hydroxybenzoate + Pyruvate <=> Chorismate (R01302, EC 4.1.3.40). Catalysed by chorismate lyase: NH234_00445.
2. 4-Hydroxybenzoate + all-trans-Polyprenyl diphosphate <=> 4-Hydroxy-3-polyprenylbenzoate. all-trans-Polyprenyl diphosphate + 4-Hydroxybenzoate <=> 4-Hydroxy-3-polyprenylbenzoate + Diphosphate (R05000, EC 2.5.1.39). Catalysed by 4-hydroxybenzoate polyprenyltransferase: ubiA (NH234_00450).
3. 4-Hydroxy-3-polyprenylbenzoate <=> 2-Polyprenylphenol. 2-Polyprenylphenol + CO2 <=> 4-Hydroxy-3-polyprenylbenzoate (R04985, EC 4.1.1.98). Catalysed by 4-hydroxy-3-polyprenylbenzoate decarboxylase: ubiD (NH234_28675); flavin prenyltransferase: NH234_18465, ubiX (NH234_26295).
4. 2-Polyprenylphenol <=> 2-Polyprenyl-6-hydroxyphenol. Reaction R08768.
5. 2-Polyprenyl-6-hydroxyphenol <=> 2-Polyprenyl-6-methoxyphenol. Reaction R08769.
6. 2-Polyprenyl-6-methoxyphenol <=> 2-Methoxy-6-all-trans-polyprenyl-1,4-benzoquinol. 2-Polyprenyl-6-methoxyphenol + Oxygen <=> 2-Methoxy-6-all-trans-polyprenyl-1,4-benzoquinol + H2O (R12658, EC 1.14.13.-). Catalysed by 2-octaprenyl-6-methoxyphenol hydroxylase: ubiH (NH234_28580).
7. 2-Methoxy-6-all-trans-polyprenyl-1,4-benzoquinol <=> 5-Methoxy-2-methyl-3-(all-trans-polyprenyl)benzene-1,4-diol. S-Adenosyl-L-methionine + 2-Methoxy-6-all-trans-polyprenyl-1,4-benzoquinol <=> S-Adenosyl-L-homocysteine + 5-Methoxy-2-methyl-3-(all-trans-polyprenyl)benzene-1,4-diol (R09737, EC 2.1.1.201). Catalysed by demethylmenaquinone methyltransferase / 2-methoxy-6-polyprenyl-1,4-benzoquinol methylase: ubiE (NH234_02855).
8. 5-Methoxy-2-methyl-3-(all-trans-polyprenyl)benzene-1,4-diol <=> 3-Demethylubiquinol. Reaction R12067.
9. 3-Demethylubiquinol <=> Ubiquinol. Reaction R12657.

## Reaction sequence 35
1. Pimeloyl-[acyl-carrier protein] <=> 8-Amino-7-oxononanoate. Pimeloyl-[acyl-carrier protein] + L-Alanine <=> 8-Amino-7-oxononanoate + Acyl-carrier protein + CO2 (R10124, EC 2.3.1.47). Catalysed by 8-amino-7-oxononanoate synthase: bioF (NH234_27300).
2. New starting compound: Pimeloyl-CoA <=> 8-Amino-7-oxononanoate. Pimeloyl-CoA + L-Alanine <=> 8-Amino-7-oxononanoate + CoA + CO2 (R03210, EC 2.3.1.47). Catalysed by 8-amino-7-oxononanoate synthase: bioF.
3. 8-Amino-7-oxononanoate <=> 7,8-Diaminononanoate. S-Adenosyl-L-methionine + 8-Amino-7-oxononanoate <=> S-Adenosyl-4-methylthio-2-oxobutanoate + 7,8-Diaminononanoate (R03231, EC 2.6.1.62). Catalysed by adenosylmethionine---8-amino-7-oxononanoate aminotransferase: NH234_27840.
4. 7,8-Diaminononanoate <=> Dethiobiotin. ATP + 7,8-Diaminononanoate + CO2 <=> ADP + Orthophosphate + Dethiobiotin (R03182, EC 6.3.3.3). Catalysed by dethiobiotin synthetase: bioD (NH234_27285).
5. Dethiobiotin <=> Biotin. Dethiobiotin + Sulfur donor + 2 S-Adenosyl-L-methionine + 2 e- + 2 H+ <=> Biotin + 2 L-Methionine + 2 5'-Deoxyadenosine (R01078, EC 2.8.1.6). Catalysed by biotin synthase: bioB (NH234_27305).

## Reaction sequence 36
1. L-Arginine <=> N2-Succinyl-L-arginine. Succinyl-CoA + L-Arginine <=> CoA + N2-Succinyl-L-arginine (R00832, EC 2.3.1.109). Catalysed by arginine N-succinyltransferase: astA (NH234_12020), NH234_12025, astA (NH234_22650), aruF (NH234_22655).
2. N2-Succinyl-L-arginine <=> N2-Succinyl-L-ornithine. N2-Succinyl-L-arginine + 2 H2O <=> N2-Succinyl-L-ornithine + CO2 + 2 Ammonia (R04189, EC 3.5.3.23). Catalysed by succinylarginine dihydrolase: astB (NH234_22640).
3. N2-Succinyl-L-ornithine <=> N-Succinyl-L-glutamate 5-semialdehyde. N2-Succinyl-L-ornithine + 2-Oxoglutarate <=> N-Succinyl-L-glutamate 5-semialdehyde + L-Glutamate (R04217, EC 2.6.1.81). Catalysed by succinylornithine aminotransferase: NH234_22660.
4. N-Succinyl-L-glutamate 5-semialdehyde <=> N-Succinyl-L-glutamate. N-Succinyl-L-glutamate 5-semialdehyde + NAD+ + H2O <=> N-Succinyl-L-glutamate + NADH + H+ (R05049, EC 1.2.1.71). Catalysed by succinylglutamic semialdehyde dehydrogenase: astD (NH234_22645).
5. N-Succinyl-L-glutamate <=> L-Glutamate. N-Succinyl-L-glutamate + H2O <=> L-Glutamate + Succinate (R00411, EC 3.5.1.96). Catalysed by succinylglutamate desuccinylase: astE (NH234_22630).

## Reaction sequence 37 (genes listed for only part of it)
1. Chorismate <=> Anthranilate. Chorismate + Ammonia <=> Anthranilate + Pyruvate + H2O (R00985, EC 4.1.3.27). Catalysed by anthranilate synthase component I: trpE (NH234_27015). Alternatively: Chorismate + L-Glutamine <=> Anthranilate + Pyruvate + L-Glutamate (R00986, EC 4.1.3.27). Catalysed by anthranilate synthase component I: trpE.
2. Anthranilate <=> N-(5-Phospho-D-ribosyl)anthranilate. Reaction R01073.
3. N-(5-Phospho-D-ribosyl)anthranilate <=> 1-(2-Carboxyphenylamino)-1-deoxy-D-ribulose 5-phosphate. Reaction R03509.
4. 1-(2-Carboxyphenylamino)-1-deoxy-D-ribulose 5-phosphate <=> Indoleglycerol phosphate. 1-(2-Carboxyphenylamino)-1-deoxy-D-ribulose 5-phosphate <=> Indoleglycerol phosphate + CO2 + H2O (R03508, EC 4.1.1.48). Catalysed by indole-3-glycerol phosphate synthase: trpC (NH234_26995).
5. Indoleglycerol phosphate <=> L-Tryptophan. L-Serine + Indoleglycerol phosphate <=> L-Tryptophan + D-Glyceraldehyde 3-phosphate + H2O (R02722, EC 4.2.1.20). Catalysed by tryptophan synthase alpha chain: trpA (NH234_01475); tryptophan synthase beta chain: trpB (NH234_01470).

## Reaction sequence 38
1. L-Methionine <=> S-Adenosyl-L-methionine. Reaction R00177 (metK), as in step 1 of reaction sequence 7.
2. S-Adenosyl-L-methionine <=> S-Adenosyl-L-homocysteine. S-Adenosyl-L-methionine + DNA cytosine <=> S-Adenosyl-L-homocysteine + 5-Methylcytosine in DNA (R04858, EC 2.1.1.37). Catalysed by DNA (cytosine-5)-methyltransferase 1: dcm (NH234_22725).
3. S-Adenosyl-L-homocysteine <=> L-Homocysteine. S-Adenosyl-L-homocysteine + H2O <=> Adenosine + L-Homocysteine (R00192, EC 3.13.2.1). Catalysed by adenosylhomocysteinase: ahcY (NH234_27805).
4. L-Serine + L-Homocysteine <=> L-Cystathionine. L-Serine + L-Homocysteine <=> L-Cystathionine + H2O (R01290, EC 4.2.1.22). Catalysed by cystathionine beta-synthase: NH234_17565.

## Reaction sequence 39
1. IMP <=> N6-(1,2-Dicarboxyethyl)-AMP. GTP + IMP + L-Aspartate <=> GDP + Orthophosphate + N6-(1,2-Dicarboxyethyl)-AMP (R01135, EC 6.3.4.4). Catalysed by adenylosuccinate synthase: NH234_03550.
2. N6-(1,2-Dicarboxyethyl)-AMP <=> AMP. N6-(1,2-Dicarboxyethyl)-AMP <=> Fumarate + AMP (R01083, EC 4.3.2.2). Catalysed by adenylosuccinate lyase: purB.
3. AMP <=> ADP. ATP + AMP <=> 2 ADP (R00127, EC 2.7.4.3). Catalysed by adenylate kinase: adk (NH234_06370).
4. ADP <=> ATP. ATP + NDP <=> ADP + Nucleoside triphosphate (R00331, EC 2.7.4.6). Catalysed by nucleoside-diphosphate kinase: ndk.

## Reaction sequence 40
1. L-Arginine <=> Agmatine. L-Arginine <=> Agmatine + CO2 (R00566, EC 4.1.1.19). Catalysed by arginine decarboxylase: NH234_12670; arginine decarboxylase: speA (NH234_04050).
2. Agmatine <=> Putrescine. Agmatine + H2O <=> Putrescine + Urea (R01157, EC 3.5.3.11). Catalysed by agmatinase: speB (NH234_16195).
3. New starting compound: S-Adenosyl-L-methionine <=> S-Adenosylmethioninamine. Reaction R00178 (speD), as in step 2 of reaction sequence 7.
4. S-Adenosylmethioninamine + Putrescine <=> Spermidine. Reaction R01920 (speE), as in step 3 of reaction sequence 7.

## Reaction sequence 41
1. beta-D-Glucose 6-phosphate <=> D-Glucono-1,5-lactone 6-phosphate. Reaction R02736 (zwf), as in step 1 of reaction sequence 4.
2. D-Glucono-1,5-lactone 6-phosphate <=> 6-Phospho-D-gluconate. Reaction R02035 (pgl, NH234_17435), as in step 2 of reaction sequence 4.
3. 6-Phospho-D-gluconate <=> 2-Dehydro-3-deoxy-6-phospho-D-gluconate. 6-Phospho-D-gluconate <=> 2-Dehydro-3-deoxy-6-phospho-D-gluconate + H2O (R02036, EC 4.2.1.12). Catalysed by phosphogluconate dehydratase: edd (NH234_23105).
4. 2-Dehydro-3-deoxy-6-phospho-D-gluconate <=> D-Glyceraldehyde 3-phosphate + Pyruvate (R05605, EC 4.1.2.14). Catalysed by 2-dehydro-3-deoxyphosphogluconate aldolase / (4S)-4-hydroxy-2-oxoglutarate aldolase: NH234_23035.

## Reaction sequence 42
1. Glycine + Lipoylprotein <=> [Protein]-S8-aminomethyldihydrolipoyllysine + CO2 (R03425, EC 1.4.4.2). Catalysed by glycine cleavage system P protein (glycine dehydrogenase): gcvP (NH234_23195), gcvP (NH234_28540).
2. [Protein]-S8-aminomethyldihydrolipoyllysine + Tetrahydrofolate <=> Dihydrolipoylprotein + 5,10-Methylenetetrahydrofolate + Ammonia (R04125, EC 2.1.2.10). Catalysed by glycine cleavage system T protein (aminomethyltransferase): gcvT (NH234_23205), gcvT (NH234_28555).
3. Dihydrolipoylprotein <=> Lipoylprotein. Dihydrolipoylprotein + NAD+ <=> Lipoylprotein + NADH + H+ (R03815, EC 1.8.1.4). Catalysed by dihydrolipoyl dehydrogenase: lpdA.
4. From the substrate of step 2: Glycine + Tetrahydrofolate <=> Ammonia + 5,10-Methylenetetrahydrofolate. Glycine + Tetrahydrofolate + NAD+ <=> 5,10-Methylenetetrahydrofolate + Ammonia + CO2 + NADH + H+ (R01221, EC 1.4.1.27). Catalysed by glycine cleavage system P protein (glycine dehydrogenase): gcvP; dihydrolipoyl dehydrogenase: lpdA; glycine cleavage system T protein (aminomethyltransferase): gcvT; glycine cleavage system H protein: gcvH (NH234_23190), gcvH (NH234_28550).

## Reaction sequence 43 (genes listed for only part of it)
1. UDP-glucose <=> UDP-glucuronate. UDP-glucose + H2O + 2 NAD+ <=> UDP-glucuronate + 2 NADH + 2 H+ (R00286, EC 1.1.1.22). Catalysed by UDPglucose 6-dehydrogenase: NH234_11905, NH234_14765.
2. UDP-glucuronate <=> UDP-L-Ara4O. Reaction R07658.
3. UDP-L-Ara4O <=> UDP-L-Ara4N. UDP-L-Ara4O + L-Glutamate <=> UDP-L-Ara4N + 2-Oxoglutarate (R07659, EC 2.6.1.87). Catalysed by UDP-4-amino-4-deoxy-L-arabinose-oxoglutarate aminotransferase: arnB (NH234_14800).
4. UDP-L-Ara4N <=> UDP-L-Ara4FN. Reaction R07660.
5. UDP-L-Ara4FN <=> Undecaprenyl phosphate alpha-L-Ara4FN. UDP-L-Ara4FN + di-trans,poly-cis-Undecaprenyl phosphate <=> Undecaprenyl phosphate alpha-L-Ara4FN + UDP (R07661, EC 2.4.2.53). Catalysed by undecaprenyl-phosphate 4-deoxy-4-formamido-L-arabinose transferase: arnC (NH234_14795).
6. Undecaprenyl phosphate alpha-L-Ara4FN <=> Undecaprenyl phosphate alpha-L-Ara4N. Undecaprenyl phosphate alpha-L-Ara4FN + H2O <=> Undecaprenyl phosphate alpha-L-Ara4N + Formate (R07662, EC 3.5.1.-). Catalysed by undecaprenyl phosphate-alpha-L-ara4FN deformylase: arnD (NH234_14785).

## Reaction sequence 44
1. 3-Methyl-2-oxobutanoic acid + Acetyl-CoA <=> alpha-Isopropylmalate. alpha-Isopropylmalate + CoA <=> Acetyl-CoA + 3-Methyl-2-oxobutanoic acid + H2O (R01213, EC 2.3.3.13). Catalysed by 2-isopropylmalate synthase: leuA (NH234_24235).
2. alpha-Isopropylmalate => (2R,3S)-3-Isopropylmalate. alpha-Isopropylmalate <=> 2-Isopropylmaleate + H2O (R03968, EC 4.2.1.33). Catalysed by 3-isopropylmalate/(R)-2-methylmalate dehydratase large subunit: leuC (NH234_10795); 3-isopropylmalate/(R)-2-methylmalate dehydratase small subunit: leuD (NH234_10800), leuD (NH234_13490). Then: (2R,3S)-3-Isopropylmalate <=> 2-Isopropylmaleate + H2O (R04001, EC 4.2.1.33). Catalysed by 3-isopropylmalate/(R)-2-methylmalate dehydratase large subunit: leuC; 3-isopropylmalate/(R)-2-methylmalate dehydratase small subunit: leuD.
3. (2R,3S)-3-Isopropylmalate <=> 4-Methyl-2-oxopentanoate. (2R,3S)-3-Isopropylmalate + NAD+ <=> (2S)-2-Isopropyl-3-oxosuccinate + NADH + H+ (R04426, EC 1.1.1.85). Catalysed by 3-isopropylmalate dehydrogenase: leuB (NH234_10810). Then: 4-Methyl-2-oxopentanoate + CO2 <=> (2S)-2-Isopropyl-3-oxosuccinate (R01652). Non-enzymatic.

## Reaction sequence 45 (genes listed for only part of it)
1. Acetyl-CoA <=> Malonyl-CoA. ATP + Acetyl-CoA + HCO3- <=> ADP + Orthophosphate + Malonyl-CoA (R00742, EC 6.4.1.2). Catalysed by acetyl-CoA carboxylase, biotin carboxylase subunit: accC (NH234_04010), NH234_13105; acetyl-CoA carboxylase carboxyl transferase subunit alpha: NH234_06600; acetyl-CoA carboxylase carboxyl transferase subunit beta: accD (NH234_10840); acetyl-CoA carboxylase biotin carboxyl carrier protein: accB (NH234_04015), NH234_13100.
2. Malonyl-CoA <=> Malonyl-[acyl-carrier protein]. Malonyl-CoA + Acyl-carrier protein <=> CoA + Malonyl-[acyl-carrier protein] (R01626, EC 2.3.1.39). Catalysed by [acyl-carrier-protein] S-malonyltransferase: fabD (NH234_22010).
3. From the substrate of step 1: Acetyl-CoA <=> Acetyl-[acyl-carrier protein]. Reaction R01624.
4. Acetyl-[acyl-carrier protein] + Malonyl-[acyl-carrier protein] <=> Acetoacetyl-[acp]. Reaction R04355 (NH234_03040, fabB, NH234_03025, fabF), as in step 1 of reaction sequence 1.
- Alternative to steps 3-4: Acetyl-CoA + Malonyl-[acyl-carrier protein] <=> Acetoacetyl-[acp]. Acetyl-CoA + Malonyl-[acyl-carrier protein] <=> Acetoacetyl-[acp] + CoA + CO2 (R10707, EC 2.3.1.180). Catalysed by 3-oxoacyl-[acyl-carrier-protein] synthase III: NH234_08960.

## Reaction sequence 46
1. Octanoyl-[acp] <=> [Lipoyl-carrier protein E2]-N6-octanoyl-L-lysine. Octanoyl-[acp] + Lipoyl-carrier protein E2 <=> [Lipoyl-carrier protein E2]-N6-octanoyl-L-lysine + Acyl-carrier protein (R12427, EC 2.3.1.181). Catalysed by lipoyl(octanoyl) transferase: lipB (NH234_26180).

This pathway is Metabolic pathways - Pseudomonas sp. Stari2.
KEGG pathway psdt01100
